# Cardiolipin Biosynthesis CL(12:0/12:0/22:0/22:1(9Z)) (PW006091)

Organism: Saccharomyces cerevisiae S288C
Source: YMDB

## Reactions of these enzymes among the pathway's metabolites
1. PA(12:0/12:0) + Hydrogen Ion + Cytidine triphosphate => Pyrophosphate + CDP-DG(12:0/12:0); enzyme: Phosphatidate cytidylyltransferase (CDS1), Phosphatidate cytidylyltransferase, mitochondrial (TAM41)
2. CDP-DG(12:0/12:0) + Glycerol 3-phosphate => PGP(12:0/12:0) + Hydrogen Ion + Cytidine monophosphate; enzyme: CDP-diacylglycerol--glycerol-3-phosphate 3-phosphatidyltransferase (PGS1)
3. PGP(12:0/12:0) + Water => Phosphate + PG(12:0/12:0); enzyme: Phosphatidylglycerophosphatase GEP4, mitochondrial (GEP4)
4. PG(12:0/12:0) + CDP-DG(22:0/22:1(9Z)) => Cytidine monophosphate + Hydrogen Ion + CL(12:0/12:0/22:0/22:1(9Z)); enzyme: Cardiolipin synthase (CRD1)
5. CL(12:0/12:0/22:0/22:1(9Z)) => 1-MLCL(0:0/12:0/12:0/22:0); enzyme: Cld1p (N1P9W4)
6. 2-MLCL(12:0/12:0/22:0/0:0) => CL(12:0/12:0/22:0/22:1(9Z)); enzyme: Taz1p (N1NWI7)

## Proteins
Probable 1-acyl-sn-glycerol-3-phosphate acyltransferase (SLC1, YDL052C, P33333); Glycerol-3-phosphate O-acyltransferase 1 (GPT1, YBL011W, P32784); Glycerol-3-phosphate O-acyltransferase 2 (GPT2, YKR067W, P36148); Lysophospholipid acyltransferase (ALE1, YOR175C, Q08548); CDP-diacylglycerol--glycerol-3-phosphate 3-phosphatidyltransferase (PGS1, YCL004W, P25578); Phosphatidate cytidylyltransferase (CDS1, YBR029C, P38221); Cardiolipin synthase (CRD1, YDL142C, Q07560); Lipase 5 (TGL5, YOR081C, Q12043); Lipase 4 (TGL4, YKR089C, P36165); Phosphatidylglycerophosphatase GEP4, mitochondrial (GEP4, YHR100C, P38812); Taz1p (N1NWI7); Cld1p (N1P9W4); Mitochondrial distribution and morphology protein 35 (MDM35, YKL053C-A, O60200); Mitochondrial distribution and morphology protein 10 (MDM10, YAL010C, P18409); Maintenance of mitochondrial morphology protein 1 (MMM1, YLL006W, P41800); Mitochondrial distribution and morphology protein 34 (MDM34, YGL219C, P53083); Phosphatidate cytidylyltransferase, mitochondrial (TAM41, YGR046W, P53230); Protein UPS1, mitochondrial (UPS1, YLR193C, Q05776); Lysophosphatidic acid:oleoyl-CoA acyltransferase 1 (LOA1, YPR139C, Q06508); Mitochondrial distribution and morphology protein 12 (MDM12, YOL009C, Q92328)

## Metabolites
Coenzyme A; Glycerol 3-phosphate; Pyrophosphate; LPA(16:0/0:0); Cytidine triphosphate; Palmityl-CoA; Dihydroxyacetone phosphate; Cytidine monophosphate; NADPH; NADP; hexadec-2-enoyl-CoA; palmitoyl-CoA; hydron; water; phosphate; PA(16:0/16:1(9Z)); CL(12:0/12:0/22:0/22:1(9Z)); 1-MLCL(0:0/12:0/12:0/22:0); 2-MLCL(12:0/12:0/22:0/0:0); CDP-DG(12:0/12:0); CDP-DG(22:0/22:1(9Z)); PA(12:0/12:0); PG(12:0/12:0); Glycerone phosphate; PGP(12:0/12:0)